One subsystem of AGORA2 Bacteroides dorei DSM 17855, a genome-scale metabolic model of Bacteroides dorei DSM 17855, version 2.01: 5 reactions and 7 genes.

1. Methylmalonyl-CoA mutase, EC 5.4.99.2
   Succinyl-CoA ⇌ (R)-methylmalonyl-CoA(5-)  (cytosol)
   Genes: 483217.6.peg.125 and 483217.6.peg.126

2. methylmalonyl-CoA epimerase, EC 5.1.99.1
   (R)-methylmalonyl-CoA(5-) ⇌ (S)-methylmalonyl-CoA(5-)  (cytosol)
   Genes: 483217.6.peg.3716

3. 2-Oxobutanoate formate lyase, EC 2.3.1.54
   2-Oxobutanoate + CoA → Formate + Propanoyl-CoA  (cytosol)
   Genes: 483217.6.peg.1701 or 483217.6.peg.2983

4. Phosphate acetyltransferase, EC 2.3.1.8
   phosphate + Propanoyl-CoA → CoA + Propanoyl phosphate  (cytosol)
   Genes: 483217.6.peg.1103

5. Propionate kinase, EC 2.7.2.1
   ADP + Propanoyl phosphate ⇌ ATP + Propionate  (cytosol)
   Genes: 483217.6.peg.1102

Subsystem: Propanoate metabolism